A KEGG organism pathway
Organism: Mycobacterium marinum E11 (Prokaryotes > Bacteria > Actinomycetota > Mycobacterium)
Derived from the reference map by orthology, which does not show that the pathway is active here.
Only part of this genome's gene assignments is listed here.

Genes:
* ligA (MMARE11_16150): DNA ligase [NAD dependent] LigA [K01972; EC 6.5.1.2]
* dnaB (MMARE11_00750): replicative DNA helicase [K02314; EC 5.6.2.3]
* dnaG (MMARE11_35580): DNA primase [K02316; EC 2.7.7.101]
* polA (MMARE11_23550): DNA polymerase I PolA [K02335; EC 2.7.7.7]
* dnaE1 (MMARE11_22910): DNA polymerase III, alpha subunit, DnaE1 [K02337; EC 2.7.7.7]
* dnaN (MMARE11_00020): DNA polymerase III (beta chain) DnaN [K02338; EC 2.7.7.7]
* holA (MMARE11_36410): DNA polymerase III, delta subunit HolA [K02340; EC 2.7.7.7]
* MMARE11_49580: conserved protein [K02341; EC 2.7.7.7]
* MMARE11_31370: conserved hypothetical protein [K02342; EC 2.7.7.7]
* dnaQ (MMARE11_50510): DNA polymerase III (epsilon subunit) DnaQ [K02342; EC 2.7.7.7]
* dnaZX (MMARE11_50610): DNA polymerase III (subunit gamma/tau) DnaZX [K02343; EC 2.7.7.7]
* ssb (MMARE11_00720): single-strand binding protein Ssb [K03111]
* MMARE11_37140: single-stranded DNA-binding protein [K03111]
* rnhB (MMARE11_17330): ribonuclease HII [K03470; EC 3.1.26.4]
* MMARE11_32060: ribonuclease H / adenosylcobalamin/alpha-ribazole phosphatase [K22316; EC 3.1.26.4, 3.1.3.73]

Name of this pathway: DNA replication - Mycobacterium marinum E11
KEGG pathway mmae03030
Class: Genetic Information Processing > Replication and repair

A complex network of interacting proteins and enzymes is required for DNA replication. Generally, DNA replication follows a multistep enzymatic pathway. At the DNA replication fork, a DNA helicase (DnaB or MCM complex) precedes the DNA synthetic machinery and unwinds the duplex parental DNA in cooperation with the SSB or RPA. On the leading strand, replication occurs continuously in a 5 to 3 direction, whereas on the lagging strand, DNA replication occurs discontinuously by synthesis and joining of short Okazaki fragments. In prokaryotes, the leading strand replication apparatus consists of a DNA polymerase (pol III core), a sliding clamp (beta), and a clamp loader (gamma delta complex). The DNA primase (DnaG) is needed to form RNA primers. Normally, during replication of the lagging-strand DNA template, an RNA primer is removed either by an RNase H or by the 5 to 3 exonuclease activity of DNA pol I, and the DNA ligase joins the Okazaki fragments. In eukaryotes, three DNA polymerases (alpha, delta, and epsilon) have been identified. DNA primase forms a permanent complex with DNA polymerase alpha. PCNA and RFC function as a clamp and a clamp loader. FEN 1 and RNase H1 remove the RNA from the Okazaki fragments and DNA ligase I joins the DNA.
